A KEGG organism pathway
Organism: Sphingobium sp. WTD-1 (Prokaryotes > Bacteria > Alphaproteobacteria > Sphingobium)
Projected from a reference pathway through KEGG orthologs, so not all of it need apply to this organism.
Only part of this genome's gene assignments is listed here.

[Reaction sequence 1 (genes listed for only part of it)]
1. D-Erythrose 4-phosphate <=> 4-Phospho-D-erythronate. Reaction R01825.
2. 4-Phospho-D-erythronate <=> 2-Oxo-3-hydroxy-4-phosphobutanoate. Reaction R04210.
3. 2-Oxo-3-hydroxy-4-phosphobutanoate <=> O-Phospho-4-hydroxy-L-threonine. O-Phospho-4-hydroxy-L-threonine + 2-Oxoglutarate <=> 2-Oxo-3-hydroxy-4-phosphobutanoate + L-Glutamate (R05085, EC 2.6.1.52). Catalysed by phosphoserine aminotransferase: N6H05_02015.
4. O-Phospho-4-hydroxy-L-threonine => 2-Amino-3-oxo-4-phosphonooxybutyrate. O-Phospho-4-hydroxy-L-threonine + NAD+ <=> 2-Amino-3-oxo-4-phosphonooxybutyrate + NADH + H+ (R05681, EC 1.1.1.262). Catalysed by 4-hydroxythreonine-4-phosphate dehydrogenase: pdxA (N6H05_23160).
5. 2-Amino-3-oxo-4-phosphonooxybutyrate => 3-Amino-2-oxopropyl phosphate. 2-Amino-3-oxo-4-phosphonooxybutyrate <=> 3-Amino-2-oxopropyl phosphate + CO2 (R07406, EC 1.1.1.262). Catalysed by 4-hydroxythreonine-4-phosphate dehydrogenase: pdxA.
6. 3-Amino-2-oxopropyl phosphate => Pyridoxine phosphate. Reaction R05838.
7. Pyridoxine phosphate => Pyridoxal phosphate. Pyridoxine phosphate + Oxygen <=> Hydrogen peroxide + Pyridoxal phosphate (R00278, EC 1.4.3.5). Catalysed by pyridoxamine 5'-phosphate oxidase: pdxH (N6H05_01965).

[Further reactions]
* O-Phospho-4-hydroxy-L-threonine => 4-Hydroxy-L-threonine. O-Phospho-4-hydroxy-L-threonine + H2O <=> 4-Hydroxy-L-threonine + Orthophosphate (R05086, EC 4.2.3.1). Catalysed by threonine synthase: thrC (N6H05_07185), N6H05_23400.
* Pyridoxine <=> Pyridoxal. Pyridoxine + Oxygen <=> Pyridoxal + Hydrogen peroxide (R01711, EC 1.4.3.5). Catalysed by pyridoxamine 5'-phosphate oxidase: pdxH.
* Pyridoxamine phosphate => Pyridoxal phosphate. Pyridoxamine phosphate + H2O + Oxygen <=> Pyridoxal phosphate + Ammonia + Hydrogen peroxide (R00277, EC 1.4.3.5). Catalysed by pyridoxamine 5'-phosphate oxidase: pdxH.
* Pyridoxamine <=> Pyridoxal. Pyridoxamine + H2O + Oxygen <=> Pyridoxal + Ammonia + Hydrogen peroxide (R01710, EC 1.4.3.5). Catalysed by pyridoxamine 5'-phosphate oxidase: pdxH.

The pathway described above: Vitamin B6 metabolism - Sphingobium sp. WTD-1
KEGG pathway spwt00750
Class: Metabolism > Metabolism of cofactors and vitamins
